One subsystem of miBC2022_Pumilibacter_muris_CLA_AA_M08-draft (thh32/MiMiC2), a genome-scale metabolic model of an organism or community that the file does not name: 5 reactions and 2 genes.

1. L-serine ammonia-lyase, EC 4.3.1.19, 4.2.1.16
   L-Serine => Pyruvate + NH3  (cytosol)
   Genes: NODE_7_length_161188_cov_341.758775_31068_32264

2. L-Serine hydro-lyase (deaminating), EC 4.3.1.17, 4.2.1.13
   L-Serine <=> H2O + Dehydroalanine  (cytosol)
   Genes: NODE_7_length_161188_cov_341.758775_31068_32264

3. 2-Aminoacrylate aminohydrolase, EC 4.3.1.17, 4.2.1.13
   H2O + Dehydroalanine => Pyruvate + NH3  (cytosol)
   Genes: NODE_7_length_161188_cov_341.758775_31068_32264

4. 5,10-Methylenetetrahydrofolate:glycine hydroxymethyltransferase, EC 2.1.2.1
   H2O + Glycine + 5-10-Methylenetetrahydrofolate <=> L-Serine + Tetrahydrofolate  (cytosol)
   Genes: NODE_1_length_542186_cov_348.989008_451167_449947

5. 5,10-methylenetetrahydromethanopterin:glycine hydroxymethyltransferase, EC 2.1.2.1
   L-Serine + H4MPT => H2O + Glycine + 5,10-Methylenetetrahydromethanopterin  (cytosol)
   Genes: NODE_1_length_542186_cov_348.989008_451167_449947

Genes: NODE_7_length_161188_cov_341.758775_31068_32264, NODE_1_length_542186_cov_348.989008_451167_449947

Subsystem: glycine betaine degradation I